Path2Models BMID000000142596: genome-scale metabolic model of Haemophilus influenzae (strain R2866)
Generated automatically from KEGG and MetaCyc with the SuBliMinaL Toolbox for the Path2Models project (PMID 24180668). The file also holds 752 placeholder transport steps without genes, one for each metabolite, which are not listed.

The model has 758 reactions, 1447 metabolites and 423 genes. Metabolites by compartment: intracellular 708, extracellular 706, biomass 33.
The model assigns no subsystems; reactions are grouped by the KEGG pathway of their KEGG reaction, so a group may be only a fragment of its pathway. Arrows are two-way because the pipeline did not curate directions.

Subsystems (reactions, genes):
- Purine metabolism: 83, 53
- Pyrimidine metabolism: 67, 41
- Fatty acid biosynthesis: 43, 13
- Glycolysis / Gluconeogenesis: 31, 28
- Pyruvate metabolism: 31, 33
- Phenylalanine, tyrosine and tryptophan biosynthesis: 29, 18
- Amino sugar and nucleotide sugar metabolism: 26, 21
- Cysteine and methionine metabolism: 25, 13
- Folate biosynthesis: 25, 15
- Methane metabolism: 24, 26
- One carbon pool by folate: 24, 11
- Valine, leucine and isoleucine biosynthesis: 24, 12
- Aminoacyl-tRNA biosynthesis: 23, 25
- Glycine, serine and threonine metabolism: 22, 19
- Alanine, aspartate and glutamate metabolism: 21, 13
- Lipopolysaccharide biosynthesis: 21, 18
- Pentose phosphate pathway: 20, 18
- Citrate cycle (TCA cycle): 20, 22
- Glycerophospholipid metabolism: 20, 16
- Carbon fixation in photosynthetic organisms: 19, 15
- Carbon fixation pathways in prokaryotes: 19, 34
- Arginine and proline metabolism: 18, 11
- Biotin metabolism: 17, 12
- Reactions with no subsystem: 16, 31
- Nitrogen metabolism: 16, 7
- Terpenoid backbone biosynthesis: 15, 11
- Pantothenate and CoA biosynthesis: 14, 12
- Vitamin B6 metabolism: 14, 6
- Fructose and mannose metabolism: 13, 12
- Glyoxylate and dicarboxylate metabolism: 13, 16
- Lysine biosynthesis: 13, 10
- Peptidoglycan biosynthesis: 13, 9
- Starch and sucrose metabolism: 12, 10
- Valine, leucine and isoleucine degradation: 11, 8
- Histidine metabolism: 10, 9
- Thiamine metabolism: 10, 8
- Riboflavin metabolism: 10, 7
- Propanoate metabolism: 9, 13
- Galactose metabolism: 9, 5
- Ubiquinone and other terpenoid-quinone biosynthesis: 9, 9
- Selenocompound metabolism: 9, 8
- Biosynthesis of unsaturated fatty acids: 8, 8
- Nicotinate and nicotinamide metabolism: 8, 7
- Glutathione metabolism: 7, 9
- Butanoate metabolism: 7, 14
- Glycerolipid metabolism: 7, 6
- D-Glutamine and D-glutamate metabolism: 6, 5
- Porphyrin and chlorophyll metabolism: 6, 6
- Pentose and glucuronate interconversions: 5, 5
- Sulfur metabolism: 5, 4
- C5-Branched dibasic acid metabolism: 5, 8
- Inositol phosphate metabolism: 4, 2
- Fatty acid degradation: 4, 4
- Tryptophan metabolism: 4, 4
- Tyrosine metabolism: 4, 3
- Phenylalanine metabolism: 4, 2
- Taurine and hypotaurine metabolism: 4, 4
- Lipoic acid metabolism: 4, 2
- Lysine degradation: 3, 3
- Cyanoamino acid metabolism: 3, 2
- Glucosinolate biosynthesis: 3, 2
- Fatty acid elongation: 2, 5
- Novobiocin biosynthesis: 2, 3
- Isoquinoline alkaloid biosynthesis: 2, 2
- Tropane, piperidine and pyridine alkaloid biosynthesis: 2, 2
- D-Alanine metabolism: 2, 2
- Streptomycin biosynthesis: 2, 2
- Chloroalkane and chloroalkene degradation: 2, 1
- Naphthalene degradation: 2, 1
- Aminobenzoate degradation: 2, 3
- Retinol metabolism: 2, 1
- Synthesis and degradation of ketone bodies: 1, 1
- Benzoate degradation: 1, 1
- Biosynthesis of siderophore group nonribosomal peptides: 1, 1
- Benzoxazinoid biosynthesis: 1, 1
- Polyketide sugar unit biosynthesis: 1, 1
- Biosynthesis of vancomycin group antibiotics: 1, 1
- Tetracycline biosynthesis: 1, 4
- Aflatoxin biosynthesis: 1, 4
- Zeatin biosynthesis: 1, 1
- Penicillin and cephalosporin biosynthesis: 1, 1
- Biosynthesis of ansamycins: 1, 1
- Phosphonate and phosphinate metabolism: 1, 1
- Toluene degradation: 1, 1

Biomass reaction BIOMASS_REACTION: glycine + L-tyrosine zwitterion + L-aspartate(1-) + L-lysinium(1+) + L-threonine zwitterion + L-isoleucine zwitterion + L-leucine zwitterion + L-valine zwitterion + L-argininium(1+) + L-asparagine zwitterion + glutamate(1-) + L-glutamine zwitterion + L-proline + L-histidine zwitterion + L-alanine zwitterion + L-serine + L-cysteine zwitterion + L-methionine zwitterion + L-phenylalanine + L-tryptophan zwitterion + AMP + GMP(3-) + CMP + UMP(2-) + dAMP + dGMP(2-) + dCMP(2-) + dTMP + glycogen + ATP => ADP + phosphate + biomass